# Cardiolipin Biosynthesis CL(20:2(11Z,14Z)/16:0/22:6(4Z,7Z,10Z,13Z,16Z,19Z)/20:3(11Z,14Z,17Z)) (SMP0661333)

Organism: Rattus norvegicus
Category: Metabolite Pathway / Metabolic

## Summary
Cardiolipin (CL) is an important component of the inner mitochondrial membrane where it constitutes about 20% of the total lipid composition. It is essential for the optimal function of numerous enzymes that are involved in mitochondrial energy metabolism (Wikipedia). Cardiolipin biosynthesis occurs mainly in the mitochondria, but there also exists an alternative synthesis route for CDP-diacylglycerol that takes place in the endoplasmic reticulum. This second route may supplement this pathway. All membrane-localized enzymes are coloured dark green in the image. First, dihydroxyacetone phosphate (or glycerone phosphate) from glycolysis is used by the cytosolic enzyme glycerol-3-phosphate dehydrogenase [NAD(+)] to synthesize sn-glycerol 3-phosphate. Second, the mitochondrial outer membrane enzyme glycerol-3-phosphate acyltransferase esterifies an acyl-group to the sn-1 position of sn-glycerol 3-phosphate to form 1-acyl-sn-glycerol 3-phosphate (lysophosphatidic acid or LPA). Third, the enzyme 1-acyl-sn-glycerol-3-phosphate acyltransferase converts LPA into phosphatidic acid (PA or 1,2-diacyl-sn-glycerol 3-phosphate) by esterifying an acyl-group to the sn-2 position of the glycerol backbone. PA is then transferred to the inner mitochondrial membrane to continue cardiolipin synthesis. Fourth, magnesium-dependent phosphatidate cytidylyltransferase catalyzes the conversion of PA into CDP-diacylglycerol. Fifth, CDP-diacylglycerol--glycerol-3-phosphate 3-phosphatidyltransferase synthesizes phosphatidylglycerophosphate (PGP). Sixth, phosphatidylglycerophosphatase and protein-tyrosine phosphatase dephosphorylates PGP to form phosphatidylglycerol (PG). Last, cardiolipin synthase catalyzes the synthesis of cardiolipin by transferring a phosphatidyl group from a second CDP-diacylglycerol to PG. It requires a divalent metal cation cofactor.

## References
PMID 15057822, PMID 22673903, PMID 15489334, PMID 15632090